AGORA2 Enterobacter aerogenes KCTC 2190: Lysine metabolism
Organism: Enterobacter aerogenes KCTC 2190
11 reactions and 12 genes.

1. 3-aminobutyryl-CoA ammonia-lyase, EC 4.3.1.14
   L-3-Aminobutyryl-CoA + proton -> crotonoyl-CoA(4-) + Ammonium  (cytosol)
   Genes: g.55.peg.409

2. 4-hydroxy-tetrahydrodipicolinate synthase
   L-Aspartate 4-semialdehyde + Pyruvate <-> 4-hydroxy-tetrahydrodipicolinate + Water + proton  (cytosol)
   Genes: 1028307.3.97.peg

3. 4-hydroxy-tetrahydrodipicolinate reductase
   4-hydroxy-tetrahydrodipicolinate + proton + Nicotinamide adenine dinucleotide - reduced <-> Water + Nicotinamide adenine dinucleotide + 2,3,4,5-Tetrahydrodipicolinate  (cytosol)
   Genes: 1028307.3.2186.peg

4. tetrahydrodipicolinate succinylase, EC 2.3.1.117
   Water + Succinyl-CoA + 2,3,4,5-Tetrahydrodipicolinate -> Coenzyme A + N-Succinyl-2-L-amino-6-oxoheptanedioate  (cytosol)
   Genes: 1028307.3.2320.peg

5. succinyldiaminopimelate transaminase, EC 2.6.1.17
   2-Oxoglutarate + N-Succinyl-LL-2,6-diaminoheptanedioate <-> L-glutamate + N-Succinyl-2-L-amino-6-oxoheptanedioate  (cytosol)
   Genes: 1028307.3.1016_8.peg

6. Lysine biosynthesis AAA pathway 2/AcetylCoA to Lysine
   N2-Acetyl-L-aminoadipyl-delta-phosphate + Nicotinamide adenine dinucleotide phosphate - reduced -> N2-Acetyl-L-aminoadipate semialdehyde + Nicotinamide adenine dinucleotide phosphate + hydrogenphosphate  (cytosol)
   Genes: g.55.peg.310

7. N-acetyl-L,L-diaminopimelate deacetylase, EC 3.5.1.47
   Water + N6-Acetyl-LL-2,6-diaminoheptanedioate <-> LL-2,6-Diaminoheptanedioate + Acetate  (cytosol)
   Genes: 1028307.3.1570_17.peg

8. diaminopimelate epimerase, EC 5.1.1.7
   LL-2,6-Diaminoheptanedioate <-> meso-2,6-Diaminoheptanedioate  (cytosol)
   Genes: g.55.peg.229

9. diaminopimelate decarboxylase, EC 4.1.1.20
   meso-2,6-Diaminoheptanedioate + proton -> Carbon dioxide + L-lysine  (cytosol)
   Genes: 1028307.3.4753_21.peg

10. lysine decarboxylase, EC 4.1.1.18
   proton + L-lysine -> 1,5-Diaminopentane + Carbon dioxide  (cytosol)
   Genes: g.55.peg.1745 or g.55.peg.1749

11. succinyl-diaminopimelate desuccinylase, EC 3.5.1.18
   Water + N-Succinyl-LL-2,6-diaminoheptanedioate -> LL-2,6-Diaminoheptanedioate + Succinate  (cytosol)
   Genes: 1028307.3.90.peg

Genes: g.55.peg.409, 1028307.3.2186.peg, 1028307.3.97.peg, g.55.peg.310, 1028307.3.1570_17.peg, 1028307.3.4753_21.peg, g.55.peg.229, g.55.peg.1745, g.55.peg.1749, 1028307.3.90.peg, 1028307.3.1016_8.peg, 1028307.3.2320.peg